One subsystem of Path2Models BMID000000141925, a genome-scale metabolic model of Caulobacter segnis (strain ATCC 21756 / DSM 7131 / JCM 7823 / NBRC 15250 / LMG 17158 / TK0059): 3 reactions and 1 gene.
The model assigns no subsystems; reactions are grouped by the KEGG pathway of their KEGG reaction, so a group may be only a fragment of its pathway. Arrows are two-way because the pipeline did not curate directions.

reaction | equation | compartment | EC | gene rule | PMID
D-Arginine:2-oxoglutarate aminotransferase | D-argininium(1+) + a 2-oxocarboxylate <-> 5-guanidino-2-oxopentanoate + a D-amino acid | intracellular | 2.6.1.21 | Cseg_1985 | -
D-Ornithine:2-oxoglutarate aminotransferase | D-ornithinium(1+) + a 2-oxocarboxylate <-> 5-amino-2-oxopentanoic acid zwitterion + a D-amino acid | intracellular | 2.6.1.21 | Cseg_1985 | -
D-Ornithine:oxygen oxidoreductase (deaminating) | NH4(+) + 5-amino-2-oxopentanoic acid zwitterion + hydrogen peroxide <-> D-ornithinium(1+) + H2O + dioxygen | intracellular | 1.4.3.3 | Cseg_1985 | -

Subsystem: D-Arginine and D-ornithine metabolism